Lreu_0531 (Lactobacillus_reuteri_MM41A_GEM): Peptidoglycan Metabolism
Organism: Limosilactobacillus reuteri
5 reactions and 4 genes.
The model file names no subsystems; reactions are grouped by the subsystem or pathway that their identifiers have in BiGG, VMH, KEGG or MetaCyc, so a group may be only a fragment of its pathway.

- ATP + L-Lysine + UDP-N-acetylmuramoyl-L-alanyl-D-glutamate → ADP + 2 H+ + Phosphate + UDP-N-acetylmuramoyl-L-alanyl-D-glutamyl-L-lysine in the cytosol. UDP N acetylmuramoyl L alanyl D glutamate lysine synthetase alpha glutamate (EC 6.3.2.7), encoded by MBLCLPDI_00499.
- D-Alanyl-D-alanine + ATP + UDP-N-acetylmuramoyl-L-alanyl-D-glutamyl-L-lysine → ADP + Phosphate + UDP-N-acetylmuramoyl-L-alanyl-D-glutamyl-L-lysyl-D-alanyl-D-alanine in the cytosol. UDP N acetylmuramoyl L alanyl D glutamyl L lysyl D alanyl D alanine synthetase alpha glutamate (EC 6.3.2.10, 6.3.2.4), encoded by MBLCLPDI_00261. MetaNetX MNXR105087.
- UDP-N-acetylmuramoyl-L-alanyl-D-glutamyl-L-lysyl-D-alanyl-D-alanine + Undecaprenyl phosphate → Undecaprenyl-diphospho-N-acetylmuramoyl-L-alanyl-D-glutamyl-L-lysyl-D-alanyl-D-alanine + UMP in the cytosol. Phospho N acetylmuramoyl pentapeptide transferase alpha glutamate (EC 2.7.8.13), encoded by MBLCLPDI_00670. MetaNetX MNXR102371.
- Undecaprenyl-diphospho-N-acetylmuramoyl-L-alanyl-D-glutamyl-L-lysyl-D-alanyl-D-alanine + UDP-N-acetyl-D-glucosamine → H+ + Undecaprenyl-diphospho-N-acetylmuramoyl-(N-acetylglucosamine)-L-alanyl-D-glutamyl-L-lysyl-D-alanyl-D-alanine + UDP in the cytosol. UDP N acetylglucosamine N acetylmuramyl pentapeptide pyrophosphoryl undecaprenol N acetylglucosamine transferase (EC 2.4.1.227), encoded by MBLCLPDI_00672. MetaNetX MNXR105035.
- D Alanyl D lactate [default] + ATP [cytosol] + UDP-N-acetylmuramoyl-L-alanyl-D-gamma-glutamyl-meso-2,6-diaminopimelate [cytosol] → ADP [cytosol] + H+ [cytosol] + Phosphate [cytosol] + UDP N acetylmuramoyl L alanyl D glutamyl meso 2 6 diaminopimeloyl D alanyl D lactate [default]. UDP N acetylmuramoyl L alanyl D glutamyl meso 2 6 diaminopimeloyl D alanyl D lactate synthetase, encoded by MBLCLPDI_00261.

Genes: MBLCLPDI_00670, MBLCLPDI_00672, MBLCLPDI_00261, MBLCLPDI_00499